Nicotinate and nicotinamide metabolism in Rubrivivax gelatinosus IL144
Subsystem of KBase model GCF_000284255.1, a genome-scale metabolic model of Rubrivivax gelatinosus IL144. It holds 15 reactions and 21 genes.
The model file names no subsystems; reactions are grouped by the subsystem or pathway that their identifiers have in BiGG, VMH, KEGG or MetaCyc, so a group may be only a fragment of its pathway.

1. NADPH:NAD+ oxidoreductase (B-specific) (rxn00083_c0), EC 1.6.1.1, 1.6.1.2, 1.6.1.3
   NAD + NADPH <-> NADH + NADP  (cytosol)
   Genes: (RGE_RS00645 and RGE_RS22505 and RGE_RS22510 and RGE_RS00640) or (RGE_RS00650 and RGE_RS22500)

2. ATP:NAD+ 2'-phosphotransferase (rxn00077_c0), EC 2.7.1.23
   ATP + NAD <-> NADP + ADP + H+  (cytosol)
   Genes: RGE_RS04325

3. L-aspartate:oxygen oxidoreductase (rxn00338_c0), EC 1.4.3.16
   O2 + L-Aspartate -> H2O2 + H+ + Iminoaspartate  (cytosol)
   Genes: RGE_RS15800

4. glycerone phosphate:iminosuccinate alkyltransferase (cyclizing) (rxn02988_c0), EC 2.5.1.72
   Glycerone-phosphate + Iminoaspartate -> 2 H2O + Phosphate + Quinolinate  (cytosol)
   Genes: RGE_RS15780

5. Nicotinate-nucleotide:pyrophosphate phosphoribosyltransferase (carboxylating) (rxn02402_c0), EC 2.4.2.19
   H+ + PRPP + Quinolinate -> CO2 + PPi + Nicotinate ribonucleotide  (cytosol)
   Genes: RGE_RS15785

6. Nicotinate D-ribonucleotide phosphohydrolase (rxn02400_c0), EC 3.1.3.5
   H2O + Nicotinate ribonucleotide -> Phosphate + Nicotinate D-ribonucleoside  (cytosol)
   Genes: RGE_RS03825 and RGE_RS02645 and RGE_RS22320 and RGE_RS07750

7. Nicotinate D-ribonucleoside:orthophosphate ribosyltransferase (rxn01647_c0), EC 2.4.2.1
   Phosphate + Nicotinate D-ribonucleoside <-> H+ + Niacin + Ribose 1-phosphate  (cytosol)
   Genes: RGE_RS06285 and RGE_RS22275

8. Nicotinate D-ribonucleotide:diphosphate phosphoribosyltransferase (rxn01265_c0), EC 2.4.2.11
   PPi + Nicotinate ribonucleotide <-> PRPP + Niacin  (cytosol)
   Genes: RGE_RS17710

9. N-Ribosylnicotinamide:orthophosphate ribosyltransferase (rxn01646_c0), EC 2.4.2.1
   Phosphate + N-Ribosylnicotinamide <-> H+ + Nicotinamide + Ribose 1-phosphate  (cytosol)
   Genes: RGE_RS06285 and RGE_RS22275

10. Nicotinamide amidohydrolase (rxn00938_c0), EC 3.5.1.19, 3.5.1.4
   H2O + Nicotinamide -> NH3 + Niacin  (cytosol)
   Genes: RGE_RS17705

11. ATP:nicotinamide-nucleotide adenylyltransferase (rxn02155_c0), EC 2.7.7.1, 2.7.7.18
   ATP + Nicotinate ribonucleotide <-> PPi + Deamido-NAD  (cytosol)
   Genes: RGE_RS18820

12. Deamido-NAD+:L-glutamine amido-ligase (AMP-forming) (rxn00190_c0), EC 6.3.5.1
   H2O + ATP + L-Glutamine + Deamido-NAD -> NAD + PPi + AMP + L-Glutamate + 2 H+  (cytosol)
   Genes: RGE_RS13715

13. deamido-NAD+:ammonia ligase (AMP-forming) (rxn00138_c0), EC 6.3.1.5, 6.3.5.1
   ATP + NH3 + Deamido-NAD -> NAD + PPi + AMP + 2 H+  (cytosol)
   Genes: RGE_RS13715

14. Nicotinamide ribonucleotide phosphohydrolase (rxn01670_c0), EC 3.1.3.5
   H2O + Nicotinamide ribonucleotide -> Phosphate + N-Ribosylnicotinamide  (cytosol)
   Genes: RGE_RS03825 and RGE_RS02645 and RGE_RS22320 and RGE_RS07750

15. ATP:N-ribosylnicotinamide 5'-phosphotransferase (rxn01671_c0), EC 2.7.1.22
   ATP + N-Ribosylnicotinamide <-> ADP + H+ + Nicotinamide ribonucleotide  (cytosol)
   Genes: RGE_RS07350